V_parvula (behzadk/ParaGEM): Anaplerotic Reactions
Organism: an organism or community that the file does not name
4 reactions and 4 genes.
The model file names no subsystems; reactions are grouped by the subsystem or pathway that their identifiers have in BiGG, VMH, KEGG or MetaCyc, so a group may be only a fragment of its pathway.

1. Malic enzyme (NAD), EC 1.1.1.39
   L-Malate + NAD+ => CO2 + NADH + Pyruvate  (cytosol)
   Genes: ACZ24123_1

2. Malic enzyme (NADP), EC 1.1.1.40
   L-Malate + NADP+ => CO2 + NADPH + Pyruvate  (cytosol)
   Genes: ACZ24123_1

3. Inorganic diphosphatase, EC 3.6.1.1
   H2O + Diphosphate => H+ + 2 Phosphate  (cytosol)
   Genes: ACZ24301_1 or ACZ24682_1 or ACZ25038_1

4. Inorganic triphosphatase, EC 3.6.1.25
   H2O + Inorganic triphosphate => H+ + Phosphate + Diphosphate  (cytosol)
   Genes: ACZ24301_1

Genes: ACZ24123_1, ACZ24301_1, ACZ24682_1, ACZ25038_1